MetaCyc:thiamine diphosphate biosynthesis IV (eukaryotes) in an organism or community that the file does not name
Subsystem of Model Exported from COBRA Toolbox (emilpaulitz/PCM), a genome-scale metabolic model of an organism or community that the file does not name. It holds 5 reactions and 1 gene.

reaction | equation | compartment | EC | gene rule | PMID
R00619: ATP:thiamine diphosphotransferase | Adenosine 5-triphosphate + Thiamine + 0.448643 prot_standard -> Adenosine 5-monophosphate + ThPP, Thiamine pyrophosphate + H+, proton | chloroplast | 2.7.6.2 | - | -
R03223: 2-methyl-4-amino-5-hydroxymethylpyrimidine-diphosphate:4-methyl-5-(2-phosphoethyl)-thiazole 2-methyl-4-aminopyridine-5-methenyltransferase | H+, proton + 4-Methyl-5-(2-phosphooxyethyl)thiazole + 4-Amino-5-hydroxymethyl-2-methylpyrimidine diphosphate + 3.98039 prot_Q5M731 -> Diphosphate, Pyrophosphate + Thiamin monophosphate | chloroplast | 2.5.1.3 | At1g22940 | -
R10712_REV: 2-methyl-4-amino-5-hydroxymethylpyrimidine-diphosphate:2-(2-carboxy-4-methylthiazol-5-yl)ethyl phosphate 2-methyl-4-aminopyrimidine-5-methenyltransferase (reversible) | Diphosphate, Pyrophosphate + H+, proton + Thiamin monophosphate + CO2, carbon dioxide + 3.98039 prot_Q5M731 -> 4-Amino-5-hydroxymethyl-2-methylpyrimidine diphosphate + 2-(2-Carboxy-4-methylthiazol-5-yl)ethyl phosphate | chloroplast | 2.5.1.3 | At1g22940 | -
R10712: 2-methyl-4-amino-5-hydroxymethylpyrimidine-diphosphate:2-(2-carboxy-4-methylthiazol-5-yl)ethyl phosphate 2-methyl-4-aminopyrimidine-5-methenyltransferase | 4-Amino-5-hydroxymethyl-2-methylpyrimidine diphosphate + 2-(2-Carboxy-4-methylthiazol-5-yl)ethyl phosphate + 3.98039 prot_Q5M731 -> Diphosphate, Pyrophosphate + H+, proton + Thiamin monophosphate + CO2, carbon dioxide | chloroplast | 2.5.1.3 | At1g22940 | -
R02135: thiamin monophosphate phosphohydrolase | H2O, water + Thiamin monophosphate + 0.448643 prot_standard -> Orthophosphate + Thiamine | chloroplast | 3.1.3.1, 3.1.3.100, 3.1.3.2 | - | -